1261058.4 (emmamglass/Gardnerella_Pangenome): Limonene and pinene degradation
Organism: Gardnerella vaginalis JCP7276
4 reactions and 1 gene.
The model file names no subsystems; reactions are grouped by the subsystem or pathway that their identifiers have in BiGG, VMH, KEGG or MetaCyc, so a group may be only a fragment of its pathway.
The model names genes by KEGG entries, such as lmoi:VV02_08280. These are probably homologs, not this organism's own genes.

reaction | equation | compartment | EC | gene rule | PMID
4-isopropenyl-7-methyloxepan-2-one lactonohydrolase | H2O + (4S,7R)-4-Isopropenyl-7-methyl-2-oxo-oxepanone => H+ + (3S)-6-Hydroxy-3-isopropenyl-heptanoate | cytosol | 3.1.1.83 | lmoi:VV02_08280 | -
Monoterpene Epsilon-Lactone Hydrolase | (3S,6S)-6-Isopropenyl-3-methyl-2-oxo-oxepanone => (5S)-6-Hydroxy-5-isopropenyl-2-methylhexanoate | cytosol | 3.1.1.83 | lmoi:VV02_08280 | -
Monoterpene Epsilon-Lactone Hydrolase | (4R,7R)-4-Isopropenyl-7-methyl-2-oxo-oxepanone => (3R)-6-Hydroxy-3-isopropenyl-heptanoate | cytosol | 3.1.1.83 | lmoi:VV02_08280 | -
Isopropenylmethyloxepan-2-One Lactonohydrolase | (3S,6R)-6-Isopropenyl-3-methyl-2-oxo-oxepanone => (5R)-6-Hydroxy-5-isopropenyl-2-methylhexanoate | cytosol | 3.1.1.83 | lmoi:VV02_08280 | -